oleate beta-oxidation (reductase-dependent, yeast) in an organism or community that the file does not name
Subsystem of Fischerella-sp-NIES-3754 (paromita98/RECONSTRUCTION-OF-GENOME-SCALE-METABOLIC-MODEL), a genome-scale metabolic model of an organism or community that the file does not name. It holds 5 reactions and 1 gene.

1. 3-cis-Dodecenoyl-CoA delta3-cis-delta2-trans-isomerase, EC 5.3.3.8
   (3Z)-Dodecenoyl-CoA <=> H+ + (2E)-Dodecenoyl-CoA  (cytosol)
   Genes: NZ_AP017305_1_1970422_1968056

2. cis,cis-3,6-Dodecadienoyl-CoA delta3-cis-delta2-trans-isomerase, EC 5.3.3.8
   cis,cis-3,6-Dodecadienoyl-CoA <=> trans,cis-Lauro-2,6-dienoyl-CoA  (cytosol)
   Genes: NZ_AP017305_1_1970422_1968056

3. hexadecenoyl-coa cis-trans isomerization, EC 5.3.3.8
   Hexadecenoyl-CoA => H+ + (2E)-Hexadecenoyl-CoA  (cytosol)
   Genes: NZ_AP017305_1_1970422_1968056

4. Octadecenoyl-coa cis-trans isomerization, EC 5.3.3.8
   Octadecenoyl-CoA => (2E)-Octadecenoyl-CoA  (cytosol)
   Genes: NZ_AP017305_1_1970422_1968056

5. tetradecenoyl-coa cis-trans isomerization, EC 5.3.3.8
   Tetradecenoyl-CoA => H+ + (2E)-Tetradecenoyl-CoA  (cytosol)
   Genes: NZ_AP017305_1_1970422_1968056